One subsystem of AGORA2 Staphylococcus aureus subsp aureus IS 250, a genome-scale metabolic model of Staphylococcus aureus subsp aureus IS 250, version 2.01: 79 reactions and 34 genes.

1. CDP-glycerol polyglycerophosphate glycerophosphotransferase
   N-Acetyl-beta-D-mannosaminyl-1,4-N-acetyl-D- glucosaminyldiphosphoundecaprenol + 45 CDPglycerol <-> 45 CMP + 45 H+ + Prenol-45n teichoic acid  (cytosol)
   Genes: IS250_RS01190 and IS250_RS06265

2. D-alanine-polyphosphoribitol ligase
   45 D-alanine + 45 ATP + Prenol-45n teichoic acid -> 45 AMP + 45 H2O + 45 Diphosphate + Prenol-45n teichoic acid-alanine substituted  (cytosol)
   Genes: IS250_RS01650 and IS250_RS01635 and IS250_RS01645 and IS250_RS01640

3. Teichoic acid D-alanine substituted export
   Peptidoglycan polymer (n-1 subunits) + Prenol-45n teichoic acid-alanine substituted <-> glycerol teichoic acid (n=45), linked, D-ala substituted + Undecaprenyl phosphate  (cytosol)
   Genes: (IS250_RS01180 or IS250_RS06910) and (IS250_RS06915 or IS250_RS01185)

4. UDP-N-acetylglucosamine:undecaprenylphosphate N-acetylglucosamine -1-phosphate transferase, EC 2.7.8.33
   UDP-N-acetyl-alpha-D-glucosamine(2-) + Undecaprenyl phosphate -> UMP + Undecaprenyl diphospho N-acetyl-glucosamine  (cytosol)
   Genes: IS250_RS09975

5. Minor teichoic acid synthesis (n=30)
   H2O + 30 UDP-N-acetyl-D-galactosamine(2-) + 30 UDPglucose <-> minor teichoic acid (acetylgalactosamine glucose phosphate, n=30) + 30 UDP + 30 UMP  (cytosol)

6. phospho-N-acetylmuramoyl-pentapeptide-transferase (gamma-glutamate), EC 2.7.8.13
   UDP-N-acetylmuramoyl-L-alanyl-gamma-D-glutamyl-L-lysyl-D-alanyl-D-alanine + Undecaprenyl phosphate -> Undecaprenyl-diphospho-N-acetylmuramoyl-L-alanyl-gamma-D-glutamyl-L-lysyl-D-alanyl-D-alanine + UMP  (cytosol)
   Genes: IS250_RS07870

7. UDP-N-acetylglucosamine-N-acetylmuramyl-(pentapeptide)pyrophosphoryl-undecaprenol N-acetylglucosamine transferase, EC 2.4.1.227
   Undecaprenyl-diphospho-N-acetylmuramoyl-L-alanyl-gamma-D-glutamyl-L-lysyl-D-alanyl-D-alanine + UDP-N-acetyl-alpha-D-glucosamine(2-) -> H+ + Undecaprenyl-diphospho-N-acetylmuramoyl-(N-acetylglucosamine)-L-alanyl-gamma-D-glutamyl-L-lysyl-D-alanyl-D-alanine + UDP  (cytosol)
   Genes: IS250_RS04375

8. glutamine synthetase (uaaGgla), EC 6.3.1.2
   ATP + Ammonium + Undecaprenyl-diphospho-N-acetylmuramoyl-(N-acetylglucosamine)-L-alanyl-gamma-D-glutamyl-L-lysyl-D-alanyl-D-alanine -> ADP + H+ + phosphate + Undecaprenyl-diphospho-N-acetylmuramoyl-(N-acetylglucosamine)-L-alanyl-D-isoglutaminyl-L-lysyl-D-alanyl-D-alanine  (cytosol)
   Genes: IS250_RS10685

9. phospho-N-acetylmuramoyl-pentapeptide-transferase (meso-2,6-diaminopimelate), EC 2.7.8.13
   Undecaprenyl phosphate + UDP-N-acetylmuramoyl-L-alanyl-D-glutamyl-meso-2,6-diaminopimeloyl-D-alanyl-D-alanine -> Undecaprenyl-diphospho-N-acetylmuramoyl-L-alanyl-D-glutamyl-meso-2,6-diaminopimeloyl-D-alanyl-D-alanine + UMP  (cytosol)
   Genes: IS250_RS07870

10. UDP-N-acetylglucosamine-N-acetylmuramyl-(pentapeptide)pyrophosphoryl-undecaprenol N-acetylglucosamine transferase, EC 2.4.1.227
   UDP-N-acetyl-alpha-D-glucosamine(2-) + Undecaprenyl-diphospho-N-acetylmuramoyl-L-alanyl-D-glutamyl-meso-2,6-diaminopimeloyl-D-alanyl-D-alanine -> H+ + Undecaprenyl-diphospho-N-acetylmuramoyl-(N-acetylglucosamine)-L-ala-D-glu-meso-2,6-diaminopimeloyl-D-ala-D-ala + UDP  (cytosol)
   Genes: IS250_RS04375

11. glutamine synthetase (uaagmda), EC 6.3.1.2
   ATP + Ammonium + Undecaprenyl-diphospho-N-acetylmuramoyl-(N-acetylglucosamine)-L-ala-D-glu-meso-2,6-diaminopimeloyl-D-ala-D-ala -> ADP + H+ + phosphate + Undecaprenyl-diphospho-N-acetylmuramoyl-(N-acetylglucosamine)-L-alanyl-D-glutaminyl-meso-2,6-diaminopimeloyl-D-alanyl-D-alanine  (cytosol)
   Genes: IS250_RS10685

12. Peptidoglycan subunit synthesis
   Peptidoglycan polymer (n-1 subunits) + H+ + Undecaprenyl-diphospho-N-acetylmuramoyl-(N-acetylglucosamine)-L-ala-D-glu-meso-2,6-diaminopimeloyl-D-ala-D-ala -> Peptidoglycan polymer (n subunits) + CO2 + Undecaprenyl diphosphate  (cytosol)
   Genes: IS250_RS04255 or IS250_RS04970

13. undecaprenyl-diphosphatase, EC 3.6.1.27
   H2O + Undecaprenyl diphosphate -> H+ + phosphate + Undecaprenyl phosphate  (cytosol)
   Genes: IS250_RS09820 or IS250_RS01380

14. Teichoic acid glucose substituted export
   Peptidoglycan polymer (n-1 subunits) + Prenol-45n teichoic acid-glucose substituted <-> glycerol teichoic acid (n=45), linked, glucose substituted + Undecaprenyl phosphate  (cytosol)
   Genes: (IS250_RS06910 or IS250_RS01180) and (IS250_RS06915 or IS250_RS01185)

15. Teichoic acid unsubstituted export
   Peptidoglycan polymer (n-1 subunits) + Prenol-45n teichoic acid <-> glycerol teichoic acid (n=45), linked, unsubstituted + Undecaprenyl phosphate  (cytosol)
   Genes: (IS250_RS06910 or IS250_RS01180) and (IS250_RS01185 or IS250_RS06915)

16. Polyglycerol-phosphate alpha-glucosyltransferase
   Prenol-45n teichoic acid + 45 UDPglucose <-> 45 H+ + Prenol-45n teichoic acid-glucose substituted + 45 UDP  (cytosol)
   Genes: IS250_RS03450 or IS250_RS02740 or IS250_RS06970 or IS250_RS03455 or IS250_RS11015

17. glucosamine-1-phosphate N-acetyltransferase, EC 2.3.1.157
   Acetyl-CoA + D-Glucosamine 1-phosphate -> N-Acetyl-D-glucosamine 1-phosphate + CoA + H+  (cytosol)
   Genes: 904789.3.2333_5_4.peg

18. glutamine synthetase (uaaAgld), EC 6.3.1.2
   ATP + Ammonium + Undecaprenyl-diphospho-N-acetylmuramoyl-(N-acetylglucosamine)-L-alanyl-D-glutamyl-L-lysyl-D-alanyl-D-alanine -> ADP + H+ + phosphate + Undecaprenyl-diphospho-N-acetylmuramoyl-(N-acetylglucosamine)-L-alanyl-D-glutaminyl-L-lysyl-D-alanyl-D-alanine  (cytosol)
   Genes: IS250_RS10685

19. Hexadecanoyl(palmitoyl)-glycerol-3-phosphate O-acyltransferase
   Glycerol 3-phosphate + fa6coa,Iso-C16:0 CoA Isohexadecanoyl-CoA <-> 1-hexadecanoyl-sn-glycerol 3-phosphate + CoA  (cytosol)
   Genes: IS250_RS08105 and IS250_RS04705

20. isoheptadecanoyl-UDP-glucosyltransferase (monoglucosyl)
   1,2-Diisoheptadecanoyl-sn-glycerol + UDPglucose <-> H+ + Monoglucosyl-1,2 diisoheptadecanoylglycerol + UDP  (cytosol)
   Genes: IS250_RS11415

21. isoheptadecanoyl-UDP-glucosyltransferase (diglucosyl)
   Monoglucosyl-1,2 diisoheptadecanoylglycerol + UDPglucose <-> Diglucosyl-1,2 diisoheptadecanoylglycerol + H+ + UDP  (cytosol)
   Genes: IS250_RS11415

22. isoheptadecanoyl-lipoteichoic acid synthesis (n=24), linked, unsubstituted, EC 2.7.8.12
   24 CDPglycerol + Diglucosyl-1,2 diisoheptadecanoylglycerol <-> 24 CMP + 24 H+ + Isoheptadecanoyllipoteichoic acid (n=24), linked, unsubstituted  (cytosol)
   Genes: IS250_RS06265

23. Isoheptadecanoyl-lipoteichoic acid synthesis n=24 linked glucose substituted
   Isoheptadecanoyllipoteichoic acid (n=24), linked, unsubstituted + 24 UDPglucose <-> 24 H+ + Isoheptadecanoyllipoteichoic acid (n=24), linked, glucose substituted + 24 UDP  (cytosol)
   Genes: IS250_RS03450 or IS250_RS02740 or IS250_RS06970 or IS250_RS11015 or IS250_RS03455

24. Isoheptadecanoyl-lipoteichoic acid synthesis n=24 unlinked D-alanine substituted
   24 D-alanine + 24 ATP + Isoheptadecanoyllipoteichoic acid (n=24), linked, unsubstituted -> 24 AMP + 24 H2O + Isoheptadecanoyllipoteichoic acid (n=24), linked, D-alanine substituted + 24 Diphosphate  (cytosol)
   Genes: IS250_RS01650

25. isoheptadecanoyl-lipoteichoic acid synthesis (n=24), linked, N-acetylglucosamine substituted, EC 2.7.8.-
   Isoheptadecanoyllipoteichoic acid (n=24), linked, unsubstituted + 24 UDP-N-acetyl-alpha-D-glucosamine(2-) <-> 24 H+ + Isoheptadecanoyllipoteichoic acid (n=24), linked, N-acetyl-D-glucosamine + 24 UDP  (cytosol)
   Genes: IS250_RS09975

26. isopentadecanoyl-UDP-glucosyltransferase (monoglucosyl)
   1,2-Diisopentadecanoyl-sn-glycerol + UDPglucose <-> H+ + Monoglucosyl-1,2 diisopentadecanoylglycerol + UDP  (cytosol)
   Genes: IS250_RS11415

27. isopentadecanoyl-UDP-glucosyltransferase (diglucosyl)
   Monoglucosyl-1,2 diisopentadecanoylglycerol + UDPglucose <-> Diglucosyl-1,2 diisopentadecanoylglycerol + H+ + UDP  (cytosol)
   Genes: IS250_RS11415

28. isopentadecanoyl-lipoteichoic acid synthesis (n=24), linked, unsubstituted, EC 2.7.8.12
   24 CDPglycerol + Diglucosyl-1,2 diisopentadecanoylglycerol <-> 24 CMP + 24 H+ + Isopentadecanoyllipoteichoic acid (n=24), linked, unsubstituted  (cytosol)
   Genes: IS250_RS06265

29. Isopentadecanoyl-lipoteichoic acid synthesis n=24 linked glucose substituted
   Isopentadecanoyllipoteichoic acid (n=24), linked, unsubstituted + 24 UDPglucose <-> 24 H+ + Isopentadecanoyllipoteichoic acid (n=24), linked, glucose substituted + 24 UDP  (cytosol)
   Genes: IS250_RS11015 or IS250_RS03455 or IS250_RS02740 or IS250_RS03450 or IS250_RS06970

30. Isopentadecanoyl-lipoteichoic acid synthesis n=24 unlinked D-alanine substituted
   24 D-alanine + 24 ATP + Isopentadecanoyllipoteichoic acid (n=24), linked, unsubstituted -> 24 AMP + 24 H2O + Isopentadecanoyllipoteichoic acid (n=24), linked, D-alanine substituted + 24 Diphosphate  (cytosol)
   Genes: IS250_RS01650

31. isopentadecanoyl-lipoteichoic acid synthesis (n=24), linked, N-acetylglucosamine substituted, EC 2.7.8.-
   Isopentadecanoyllipoteichoic acid (n=24), linked, unsubstituted + 24 UDP-N-acetyl-alpha-D-glucosamine(2-) <-> 24 H+ + Isopentadecanoyllipoteichoic acid (n=24), linked, N-acetyl-D-glucosamine + 24 UDP  (cytosol)
   Genes: IS250_RS09975

32. isotetradecanoyl-UDP-glucosyltransferase (monoglucosyl)
   1,2-Diisotetradecanoyl-sn-glycerol + UDPglucose <-> H+ + Monoglucosyl-1,2 diisotetradecanoylglycerol + UDP  (cytosol)
   Genes: IS250_RS11415

33. isotetradecanoyl-UDP-glucosyltransferase (diglucosyl)
   Monoglucosyl-1,2 diisotetradecanoylglycerol + UDPglucose <-> Diglucosyl-1,2 diisotetradecanoylglycerol + H+ + UDP  (cytosol)
   Genes: IS250_RS11415

34. isotetradecanoyl-lipoteichoic acid synthesis (n=24), linked, unsubstituted, EC 2.7.8.12
   24 CDPglycerol + Diglucosyl-1,2 diisotetradecanoylglycerol <-> 24 CMP + 24 H+ + Isotetradecanoyllipoteichoic acid (n=24), linked, unsubstituted  (cytosol)
   Genes: IS250_RS06265

35. Isotetradecanoyl-lipoteichoic acid synthesis n=24 linked glucose substituted
   Isotetradecanoyllipoteichoic acid (n=24), linked, unsubstituted + 24 UDPglucose <-> 24 H+ + Isotetradecanoyllipoteichoic acid (n=24), linked, glucose substituted + 24 UDP  (cytosol)
   Genes: IS250_RS02740 or IS250_RS06970 or IS250_RS03450 or IS250_RS11015 or IS250_RS03455

36. Isotetradecanoyl-lipoteichoic acid synthesis n=24 unlinked D-alanine substituted
   24 D-alanine + 24 ATP + Isotetradecanoyllipoteichoic acid (n=24), linked, unsubstituted -> 24 AMP + 24 H2O + Isotetradecanoyllipoteichoic acid (n=24), linked, D-alanine substituted + 24 Diphosphate  (cytosol)
   Genes: IS250_RS01650

37. isotetradecanoyl-lipoteichoic acid synthesis (n=24), linked, N-acetylglucosamine substituted, EC 2.7.8.-
   Isotetradecanoyllipoteichoic acid (n=24), linked, unsubstituted + 24 UDP-N-acetyl-alpha-D-glucosamine(2-) <-> 24 H+ + Isotetradecanoyllipoteichoic acid (n=24), linked, N-acetyl-D-glucosamine + 24 UDP  (cytosol)
   Genes: IS250_RS09975

38. isohexadecanoyl-UDP-glucosyltransferase (monoglucosyl)
   1,2-Diisohexadecanoyl-sn-glycerol + UDPglucose <-> H+ + Monoglucosyl-1,2 diisohexadecanoylglycerol + UDP  (cytosol)
   Genes: IS250_RS11415

39. isohexadecanoyl-UDP-glucosyltransferase (diglucosyl)
   Monoglucosyl-1,2 diisohexadecanoylglycerol + UDPglucose <-> Diglucosyl-1,2 diisohexadecanoylglycerol + H+ + UDP  (cytosol)
   Genes: IS250_RS11415

40. isohexadecanoyl-lipoteichoic acid synthesis (n=24), linked, unsubstituted, EC 2.7.8.12
   24 CDPglycerol + Diglucosyl-1,2 diisohexadecanoylglycerol <-> 24 CMP + 24 H+ + Isohexadecanoyllipoteichoic acid (n=24), linked, unsubstituted  (cytosol)
   Genes: IS250_RS06265

41. Isohexadecanoyl-lipoteichoic acid synthesis n=24 linked glucose substituted
   Isohexadecanoyllipoteichoic acid (n=24), linked, unsubstituted + 24 UDPglucose <-> 24 H+ + Isohexadecanoyllipoteichoic acid (n=24), linked, glucose substituted + 24 UDP  (cytosol)
   Genes: IS250_RS03450 or IS250_RS02740 or IS250_RS06970 or IS250_RS11015 or IS250_RS03455

42. Isohexadecanoyl-lipoteichoic acid synthesis n=24 unlinked D-alanine substituted
   24 D-alanine + 24 ATP + Isohexadecanoyllipoteichoic acid (n=24), linked, unsubstituted -> 24 AMP + 24 H2O + Isohexadecanoyllipoteichoic acid (n=24), linked, D-alanine substituted + 24 Diphosphate  (cytosol)
   Genes: IS250_RS01650

43. isohexadecanoyl-lipoteichoic acid synthesis (n=24), linked, N-acetylglucosamine substituted, EC 2.7.8.-
   Isohexadecanoyllipoteichoic acid (n=24), linked, unsubstituted + 24 UDP-N-acetyl-alpha-D-glucosamine(2-) <-> 24 H+ + Isohexadecanoyllipoteichoic acid (n=24), linked, N-acetyl-D-glucosamine + 24 UDP  (cytosol)
   Genes: IS250_RS09975

44. Myristoyl-UDP-glucosyltransferase monoglucosyl
   1,2-Diacyl-sn-glycerol (ditetradecanoyl, n-C14:0) + UDPglucose <-> H+ + Monoglucosyl-1,2 dimyristoylglycerol + UDP  (cytosol)
   Genes: IS250_RS11415

45. Myristoyl-UDP-glucosyltransferase diglucosyl
   Monoglucosyl-1,2 dimyristoylglycerol + UDPglucose <-> Diglucosyl-1,2 dimyristoylglycerol + H+ + UDP  (cytosol)
   Genes: IS250_RS11415

46. myristoyl-lipoteichoic acid synthesis (n=24), linked, unsubstituted, EC 2.7.8.12
   24 CDPglycerol + Diglucosyl-1,2 dimyristoylglycerol <-> 24 CMP + 24 H+ + Myristoyllipoteichoic acid (n=24), linked, unsubstituted  (cytosol)
   Genes: IS250_RS06265

47. Myristoyl-lipoteichoic acid synthesis n=24 linked glucose substituted
   Myristoyllipoteichoic acid (n=24), linked, unsubstituted + 24 UDPglucose <-> 24 H+ + Myristoyllipoteichoic acid (n=24), linked, glucose substituted + 24 UDP  (cytosol)
   Genes: IS250_RS02740 or IS250_RS03450 or IS250_RS06970 or IS250_RS11015 or IS250_RS03455

48. Myristoyl-lipoteichoic acid synthesis n=24 unlinked D-alanine substituted
   24 D-alanine + 24 ATP + Myristoyllipoteichoic acid (n=24), linked, unsubstituted -> 24 AMP + 24 H2O + Myristoyllipoteichoic acid (n=24), linked, D-alanine substituted + 24 Diphosphate  (cytosol)
   Genes: IS250_RS01650

49. myristoyl-lipoteichoic acid synthesis (n=24), linked, N-acetylglucosamine substituted, EC 2.7.8.-
   Myristoyllipoteichoic acid (n=24), linked, unsubstituted + 24 UDP-N-acetyl-alpha-D-glucosamine(2-) <-> 24 H+ + Myristoyllipoteichoic acid (n=24), linked, N-acetyl-D-glucosamine + 24 UDP  (cytosol)
   Genes: IS250_RS09975

50. phosphoglucosamine mutase, EC 5.4.2.10
   D-Glucosamine 1-phosphate <-> D-Glucosamine 6-phosphate  (cytosol)
   Genes: 904789.3.1883_3.peg or 904789.3.614_3.peg

51. Palmitoyl-UDP-glucosyltransferase monoglucosyl
   1,2-Diacyl-sn-glycerol (dihexadecanoyl, n-C16:0) + UDPglucose <-> H+ + Monoglucosyl-1,2 dipalmitoylglycerol + UDP  (cytosol)
   Genes: IS250_RS11415

52. Palmitoyl-UDP-glucosyltransferase diglucosyl
   Monoglucosyl-1,2 dipalmitoylglycerol + UDPglucose <-> Diglucosyl-1,2 dipalmitoylglycerol + H+ + UDP  (cytosol)
   Genes: IS250_RS11415

53. palmitoyl-lipoteichoic acid synthesis (n=24), linked, unsubstituted, EC 2.7.8.12
   24 CDPglycerol + Diglucosyl-1,2 dipalmitoylglycerol <-> 24 CMP + 24 H+ + Palmitoyllipoteichoic acid (n=24), linked, unsubstituted  (cytosol)
   Genes: IS250_RS06265

54. Palmitoyl-lipoteichoic acid synthesis n=24 linked glucose substituted
   Palmitoyllipoteichoic acid (n=24), linked, unsubstituted + 24 UDPglucose <-> 24 H+ + Palmitoyllipoteichoic acid (n=24), linked, glucose substituted + 24 UDP  (cytosol)
   Genes: IS250_RS06970 or IS250_RS02740 or IS250_RS03450 or IS250_RS03455 or IS250_RS11015

55. Palmitoyl-lipoteichoic acid synthesis n=24 unlinked D-alanine substituted
   24 D-alanine + 24 ATP + Palmitoyllipoteichoic acid (n=24), linked, unsubstituted -> 24 AMP + 24 H2O + Palmitoyllipoteichoic acid (n=24), linked, D-alanine substituted + 24 Diphosphate  (cytosol)
   Genes: IS250_RS01650

56. palmitoyl-lipoteichoic acid synthesis (n=24), linked, N-acetylglucosamine substituted, EC 2.7.8.-
   Palmitoyllipoteichoic acid (n=24), linked, unsubstituted + 24 UDP-N-acetyl-alpha-D-glucosamine(2-) <-> 24 H+ + Palmitoyllipoteichoic acid (n=24), linked, N-acetyl-D-glucosamine + 24 UDP  (cytosol)
   Genes: IS250_RS09975

57. Stearoyl-glycerol-3-phosphate O-acyltransferase
   Glycerol 3-phosphate + Stearoyl-CoA (n-C18:0CoA) -> 1-octadecanoyl-sn-glycerol 3-phosphate + CoA  (cytosol)
   Genes: IS250_RS08105 and IS250_RS04705

58. Stearoyl-UDP-glucosyltransferase monoglucosyl
   1,2-Diacyl-sn-glycerol (dioctadecanoyl, n-C18:0) + UDPglucose -> H+ + Monoglucosyl-1,2 distearoylglycerol + UDP  (cytosol)
   Genes: IS250_RS11415

59. Stearoyl-UDP-glucosyltransferase diglucosyl
   Monoglucosyl-1,2 distearoylglycerol + UDPglucose -> Diglucosyl-1,2 distearoylglycerol + H+ + UDP  (cytosol)
   Genes: IS250_RS11415

60. stearoyl-lipoteichoic acid synthesis (n=24), linked, unsubstituted, EC 2.7.8.12
   24 CDPglycerol + Diglucosyl-1,2 distearoylglycerol <-> 24 CMP + 24 H+ + Stearoyllipoteichoic acid (n=24), linked, unsubstituted  (cytosol)
   Genes: IS250_RS06265

61. Stearoyl-lipoteichoic acsd synthesis n=24 linked glucose substituted
   Stearoyllipoteichoic acid (n=24), linked, unsubstituted + 24 UDPglucose <-> 24 H+ + Stearoyllipoteichoic acid (n=24), linked, glucose substituted + 24 UDP  (cytosol)
   Genes: IS250_RS11015 or IS250_RS03455 or IS250_RS02740 or IS250_RS03450 or IS250_RS06970

62. Stearoyl-lipoteichoic acid synthesis n=24 unlinked D-alanine substituted
   24 D-alanine + 24 ATP + Stearoyllipoteichoic acid (n=24), linked, unsubstituted -> 24 AMP + 24 H2O + 24 Diphosphate + Stearoyllipoteichoic acid (n=24), linked, D-alanine substituted  (cytosol)
   Genes: IS250_RS01650

63. stearoyl-lipoteichoic acid synthesis (n=24), linked, N-acetylglucosamine substituted, EC 2.7.8.-
   Stearoyllipoteichoic acid (n=24), linked, unsubstituted + 24 UDP-N-acetyl-alpha-D-glucosamine(2-) <-> 24 H+ + Stearoyllipoteichoic acid (n=24), linked, N-acetyl-D-glucosamine + 24 UDP  (cytosol)
   Genes: IS250_RS09975

64. Tetradecanoyl-CoA(myristoyl)-glycerol-3-phosphate O-acyltransferase
   Glycerol 3-phosphate + Tetradecanoyl-CoA (n-C14:0CoA) <-> 1-tetradecanoyl-sn-glycerol 3-phosphate + CoA  (cytosol)
   Genes: IS250_RS04705 and IS250_RS08105

65. anteisopentadecanoyl-lipoteichoic acid synthesis (n=24), linked, unsubstituted, EC 2.7.8.12
   24 CDPglycerol + Diglucosyl-1,2 dianteisopentadecanoylglycerol <-> Anteisopentadecanoyllipoteichoic acid (n=24), linked, unsubstituted + 24 CMP + 24 H+  (cytosol)
   Genes: IS250_RS06265

66. Anteisopentadecanoyl-lipoteichoic acid synthesis n=24 linked glucose substituted
   Anteisopentadecanoyllipoteichoic acid (n=24), linked, unsubstituted + 24 UDPglucose <-> Anteisopentadecanoyllipoteichoic acid (n=24), linked, glucose substituted + 24 H+ + 24 UDP  (cytosol)
   Genes: IS250_RS11015 or IS250_RS03455 or IS250_RS02740 or IS250_RS03450 or IS250_RS06970

67. Anteisopentadecanoyl-lipoteichoic acid synthesis n=24 unlinked D-alanine substituted
   Anteisopentadecanoyllipoteichoic acid (n=24), linked, unsubstituted + 24 D-alanine + 24 ATP -> Anteisopentadecanoyllipoteichoic acid (n=24), linked, D-alanine substituted + 24 AMP + 24 H2O + 24 Diphosphate  (cytosol)
   Genes: IS250_RS01650

68. anteisopentadecanoyl-lipoteichoic acid synthesis (n=24), linked, N-acetylglucosamine substituted, EC 2.7.8.-
   Anteisopentadecanoyllipoteichoic acid (n=24), linked, unsubstituted + 24 UDP-N-acetyl-alpha-D-glucosamine(2-) <-> Anteisopentadecanoyllipoteichoic acid (n=24), linked, N-acetyl-D-glucosamine + 24 H+ + 24 UDP  (cytosol)
   Genes: IS250_RS09975

69. anteisoheptadecanoyl-lipoteichoic acid synthesis (n=24), linked, unsubstituted, EC 2.7.8.12
   24 CDPglycerol + Diglucosyl-1,2 dianteisoheptadecanoylglycerol <-> Anteisoheptadecanoyllipoteichoic acid (n=24), linked, unsubstituted + 24 CMP + 24 H+  (cytosol)
   Genes: IS250_RS06265

70. Anteisoheptadecanoyl-lipoteichoic acid synthesis n=24 linked glucose substituted
   Anteisoheptadecanoyllipoteichoic acid (n=24), linked, unsubstituted + 24 UDPglucose <-> Anteisoheptadecanoyllipoteichoic acid (n=24), linked, glucose substituted + 24 H+ + 24 UDP  (cytosol)
   Genes: IS250_RS06970 or IS250_RS02740 or IS250_RS03450 or IS250_RS03455 or IS250_RS11015

71. Anteisoheptadecanoyl-lipoteichoic acid synthesis n=24 unlinked D-alanine substituted
   Anteisoheptadecanoyllipoteichoic acid (n=24), linked, unsubstituted + 24 D-alanine + 24 ATP -> Anteisoheptadecanoyllipoteichoic acid (n=24), linked, D-alanine substituted + 24 AMP + 24 H2O + 24 Diphosphate  (cytosol)
   Genes: IS250_RS01650

72. anteisoheptadecanoyl-lipoteichoic acid synthesis (n=24), linked, N-acetylglucosamine substituted, EC 2.7.8.-
   Anteisoheptadecanoyllipoteichoic acid (n=24), linked, unsubstituted + 24 UDP-N-acetyl-alpha-D-glucosamine(2-) <-> Anteisoheptadecanoyllipoteichoic acid (n=24), linked, N-acetyl-D-glucosamine + 24 H+ + 24 UDP  (cytosol)
   Genes: IS250_RS09975

73. UDP-N-acetylenolpyruvoylglucosamine reductase, EC 1.1.1.158
   H+ + NADPH + UDP-N-acetyl-3-O-(1-carboxyvinyl)-D-glucosamine -> NADP+ + UDP-N-acetylmuramate  (cytosol)
   Genes: IS250_RS09930

74. UDP-N-acetylmuramoyl-L-alanine synthetase, EC 6.3.2.8
   L-alanine + ATP + UDP-N-acetylmuramate -> ADP + H+ + phosphate + UDP-N-acetylmuramoyl-L-alanine  (cytosol)
   Genes: IS250_RS04945

75. UDP-N-acetylmuramoyl-L-alanyl-D-glutamate synthetase, EC 6.3.2.9
   ATP + D-Glutamate + UDP-N-acetylmuramoyl-L-alanine -> ADP + H+ + phosphate + UDP-N-acetylmuramoyl-L-alanyl-D-glutamate  (cytosol)
   Genes: IS250_RS07875

76. UDP-N-acetylmuramoyl-L-alanyl-D-glutamyl-meso-2,6-diaminopimelate synthetase, EC 6.3.2.13
   meso-2,6-Diaminoheptanedioate + ATP + UDP-N-acetylmuramoyl-L-alanyl-D-glutamate -> ADP + H+ + phosphate + UDP-N-acetylmuramoyl-L-alanyl-D-gamma-glutamyl-meso-2,6-diaminopimelate  (cytosol)

77. UDP-N-acetylmuramoyl-L-alanyl-D-glutamyl-meso-2,6-diaminopimeloyl-D-alanyl-D-alanine synthetase, EC 6.3.2.15
   D-Alanyl-D-alanine + ATP + UDP-N-acetylmuramoyl-L-alanyl-D-gamma-glutamyl-meso-2,6-diaminopimelate -> ADP + H+ + phosphate + UDP-N-acetylmuramoyl-L-alanyl-D-glutamyl-meso-2,6-diaminopimeloyl-D-alanyl-D-alanine  (cytosol)

78. Undecaprenyl diphosphate synthase, EC 2.5.1.31
   Farnesyl diphosphate + 8 Isopentenyl diphosphate -> 8 Diphosphate + Undecaprenyl diphosphate  (cytosol)
   Genes: IS250_RS10455

79. URFGTT, EC 2.1.1.-
   2-Octaprenyl-6-methoxy-1,4-benzoquinone + S-Adenosyl-L-methionine -> 2-Octaprenyl-3-methyl-6-methoxy-1,4-benzoquinone + S-Adenosyl-L-homocysteine + H+  (cytosol)
   Genes: 904789.3.1563_13.peg

Subsystem: Cell wall biosynthesis